A KEGG organism pathway
Organism: Burkholderia cenocepacia J2315 (Prokaryotes > Bacteria > Betaproteobacteria > Burkholderia)
Projected from a reference pathway through KEGG orthologs, so not all of it need apply to this organism.

## Reactions
  3-Hydroxy-3-(4-methylpent-3-en-1-yl)glutaryl-CoA => 7-Methyl-3-oxo-6-octenoyl-CoA. 3-Hydroxy-3-(4-methylpent-3-en-1-yl)glutaryl-CoA <=> 7-Methyl-3-oxo-6-octenoyl-CoA + Acetate (R08090, EC 4.1.3.4). Catalysed by hydroxymethylglutaryl-CoA lyase: BCAL0631, BCAL1750, BCAM2661.
  7-Methyl-3-oxo-6-octenoyl-CoA => 5-Methylhex-4-enoyl-CoA. 7-Methyl-3-oxo-6-octenoyl-CoA + CoA <=> 5-Methylhex-4-enoyl-CoA + Acetyl-CoA (R08091, EC 2.3.1.16). Catalysed by acetyl-CoA acyltransferase: BCAL0886, BCAL1977, BCAM1623, BCAM1629.
  (2E)-5-Methylhexa-2,4-dienoyl-CoA => 3-Hydroxy-5-methylhex-4-enoyl-CoA. (2E)-5-Methylhexa-2,4-dienoyl-CoA + H2O <=> 3-Hydroxy-5-methylhex-4-enoyl-CoA (R08093, EC 4.2.1.17). Catalysed by enoyl-CoA hydratase: paaF (BCAL0409).
  5-Methyl-3-oxo-4-hexenoyl-CoA => 3-Methylcrotonyl-CoA. 5-Methyl-3-oxo-4-hexenoyl-CoA + CoA <=> 3-Methylcrotonyl-CoA + Acetyl-CoA (R08095, EC 2.3.1.16). Catalysed by acetyl-CoA acyltransferase: BCAL0886, BCAL1977, BCAM1623, BCAM1629.
  cis-2-Methyl-5-isopropylhexa-2,5-dienoyl-CoA => 3-Hydroxy-2,6-dimethyl-5-methylene-heptanoyl-CoA. cis-2-Methyl-5-isopropylhexa-2,5-dienoyl-CoA + H2O <=> 3-Hydroxy-2,6-dimethyl-5-methylene-heptanoyl-CoA (R06411, EC 4.2.1.17). Catalysed by enoyl-CoA hydratase: paaF.
  trans-2-Methyl-5-isopropylhexa-2,5-dienoyl-CoA => 3-Hydroxy-2,6-dimethyl-5-methylene-heptanoyl-CoA. trans-2-Methyl-5-isopropylhexa-2,5-dienoyl-CoA + H2O <=> 3-Hydroxy-2,6-dimethyl-5-methylene-heptanoyl-CoA (R06412, EC 4.2.1.17). Catalysed by enoyl-CoA hydratase: paaF.

This pathway is Pinene, camphor and geraniol degradation - Burkholderia cenocepacia J2315.
KEGG pathway bcj00907
Class: Metabolism > Metabolism of terpenoids and polyketides
